One subsystem of 189426.0 (lanl/friendlyNets), a genome-scale metabolic model of Paenibacillus odorifer: 3 reactions.
The model file names no subsystems; reactions are grouped by the subsystem or pathway that their identifiers have in BiGG, VMH, KEGG or MetaCyc, so a group may be only a fragment of its pathway.

1. RXN-8629, EC 1.8.1.4
   DIHYDROLIPOYL-GCVH + NAD => PROTEIN-LIPOYLLYSINE + NADH + H+  (cytosol)

2. glycine:H-protein-lipoyllysine oxidoreductase (decarboxylating, acceptor-amino-methylating), EC 1.4.4.2
   Glycine + H+ + PROTEIN-LIPOYLLYSINE => CO2 + AMINOMETHYLDIHYDROLIPOYL-GCVH  (cytosol)

3. [protein]-8-S-aminomethyldihydrolipoyllysine:tetrahydrofolate aminomethyltransferase (ammonia-forming), EC 2.1.2.10
   AMINOMETHYLDIHYDROLIPOYL-GCVH + Tetrahydrofolate => NH3 + 5-10-Methylenetetrahydrofolate + DIHYDROLIPOYL-GCVH  (cytosol)

Subsystem: glycine biosynthesis II